Glycerophospholipid metabolism in Helicobacter pylori oki673
Subsystem of 1382925.3 (emmamglass/PATHGENN), a genome-scale metabolic model of Helicobacter pylori oki673. It holds 15 reactions and 10 genes.
The model file names no subsystems; reactions are grouped by the subsystem or pathway that their identifiers have in BiGG, VMH, KEGG or MetaCyc, so a group may be only a fragment of its pathway.
Identifiers like hpyg:HPOKI673_02695 are KEGG genes, often of other species, which seem to stand in for this genome's matching genes.

reaction | equation | compartment | EC | gene rule | PMID
Phosphatidylcholine 2-acylhydrolase | Lecithin + H2O ⇌ 2-Lysolecithin + Fatty acid + H+ | cytosol | 3.1.1.4 | hpyg:HPOKI673_02695 | -
Phosphatidylcholine 1-acylhydrolase | H2O + Lecithin ⇌ 3-Lysolecithin + H+ + Fatty acid | cytosol | 3.1.1.32 | hpyg:HPOKI673_02695 | -
Phosphatidylserine 1-acylhydrolase | ps_BS + H2O ⇌ 2-Acyl-sn-glycero-3-phosphoserine + Carboxylic acid + H+ | cytosol | 3.1.1.32 | hpyg:HPOKI673_02695 | -
Phosphatidylethanolamine 2-acylhydrolase | Phosphatidylethanolamine + H2O ⇌ L-2-Lysophosphatidylethanolamine + Carboxylic acid + H+ | cytosol | 3.1.1.4 | hpyg:HPOKI673_02695 | -
Phosphatidylethanolamine 1-acylhydrolase | H2O + Phosphatidylethanolamine ⇌ L-1-Lysophosphatidylethanolamine + Carboxylic acid + H+ | cytosol | 3.1.1.32 | hpyg:HPOKI673_02695 | -
Phsophatidyl-L-serine carboxy-lyase | H+ + ps_BS ⇌ CO2 + Phosphatidylethanolamine | cytosol | 4.1.1.65 | lbj:LBJ_1632 or hpyg:HPOKI673_06855 | -
Phosphatidylethanolamine phosphatidohydrolase | H2O + Phosphatidylethanolamine ⇌ H+ + Aminoethanol + 1,2-diacyl-sn-glycerol 3-phosphate | cytosol | 3.1.4.4 | hmr:Hipma_0927 | -
CDPdiacylglycerol phosphatidylhydrolase | CDP-diacylglycerol + H2O ⇌ 1,2-diacyl-sn-glycerol 3-phosphate + CMP + 2 H+ | cytosol | 3.6.1.26 | hpyg:HPOKI673_04420 | -
CTP:phosphatidate cytidyltransferase | CTP + 1,2-diacyl-sn-glycerol 3-phosphate ⇌ PPi + CDP-diacylglycerol | cytosol | 2.7.7.41 | hpyg:HPOKI673_01165 | -
CDPdiacylglycerol:sn-glycerol-3-phosphate 3-phosphatidyltransferase | Glycerol-3-phosphate + CDP-diacylglycerol ⇌ Phosphatidylglycerophosphate + CMP + H+ | cytosol | 2.7.8.5 | hpye:HPOKI154_02265 | -
Phosphatidylglycerophosphate phosphohydrolase | H2O + Phosphatidylglycerophosphate ⇌ Phosphate + Phosphatidylglycerol | cytosol | 3.1.3.27 | hpyg:HPOKI673_03720 | -
cardiolipin synthase | 2 Phosphatidylglycerol ⇌ Glycerol + Cardiolipin | cytosol | 2.7.8.- | acit:HPK19_19135 | -
Phosphatidylcholine phosphatidohydrolase | H2O + Lecithin ⇌ Choline + H+ + 1,2-diacyl-sn-glycerol 3-phosphate | cytosol | 3.1.4.4 | hmr:Hipma_0927 | -
1.1.1.8-RXN | NAD + Glycerol-3-phosphate ⇌ NADH + H+ + Glycerone-phosphate | cytosol | 1.1.1.8, 1.1.1.94 | hpye:HPOKI154_04900 | -
Glycerol-3-Phosphate Dehydrogenase (Nad(P)+)-(Nadp) | NADP + Glycerol-3-phosphate ⇌ NADPH + H+ + Glycerone-phosphate | cytosol | 1.1.1.94 | hpye:HPOKI154_04900 | -

Genes: hpyg:HPOKI673_04420, hpyg:HPOKI673_02695, lbj:LBJ_1632, hpyg:HPOKI673_06855, acit:HPK19_19135, hpye:HPOKI154_02265, hpyg:HPOKI673_01165, hmr:Hipma_0927, hpyg:HPOKI673_03720, hpye:HPOKI154_04900